1496.6004.PATRIC.KEGGprot.bhi (csbl/cdifficile_diet_interactions): Folate biosynthesis
Organism: an organism or community that the file does not name
12 reactions and 19 genes.
The model file names no subsystems; reactions are grouped by the subsystem or pathway that their identifiers have in BiGG, VMH, KEGG or MetaCyc, so a group may be only a fragment of its pathway.
Gene identifiers with a prefix, such as cdf:CD630_17130, appear to be sequence matches in KEGG and can belong to other species.

reaction | equation | compartment | EC | gene rule | PMID
rxn24829_c: Molybdenum Cofactor Biosynthesis Protein 1 | GTP + H2O → 8-amino-2,12,12-trihydroxy-4,4a,5a,6,9,10,11,11a,12,12a-decahydro-[1,3,2]dioxaphosphinino[4',5':5,6]pyrano[3,2-g]pteridine 2-oxide + PPi + H+ | cytosol | 4.1.99.18 | cdf:CD630_17130 or tphg:FUT81_11845 or tba:TERMP_00930 or abi:Aboo_1203 or mev:Metev_1605 | -
rxn00302_c: Gtp 8,9-Hydrolase | H2O + GTP → Formamidopyrimidine nucleoside triphosphate + H+ | cytosol | 3.5.4.16 | ccoc:CCON33237_0885 or fva:FV113G1_34140 or cdf:CD630_14490 | -
rxn03419_c: Formamidopyrimidine Nucleoside Triphosphate Amidohydrolase | H2O + Formamidopyrimidine nucleoside triphosphate ⇌ 2,5-Diaminopyrimidine nucleoside triphosphate + Formate + H+ | cytosol | 3.5.4.16 | ccoc:CCON33237_0885 or fva:FV113G1_34140 or cdf:CD630_14490 | -
rxn03421_c: 2,5-Diaminopyrimidine Nucleoside Triphosphate Mutase | 2,5-Diaminopyrimidine nucleoside triphosphate ⇌ 2,5-Diamino-6-(5'-triphosphoryl-3',4'-trihydroxy-2'-oxopentyl)- amino-4-oxopyrimidine | cytosol | 3.5.4.16 | ccoc:CCON33237_0885 or fva:FV113G1_34140 or cdf:CD630_14490 | -
rxn03174_c: 2-Amino-4-Hydroxy-6-(Erythro-1,2,3-Trihydroxypropyl) Dihydropteridine Triphosphate Hydrolase | 2,5-Diamino-6-(5'-triphosphoryl-3',4'-trihydroxy-2'-oxopentyl)- amino-4-oxopyrimidine → H2O + 7,8-Dihydroneopterin 3'-triphosphate | cytosol | 3.5.4.16 | ccoc:CCON33237_0885 or fva:FV113G1_34140 or cdf:CD630_14490 | -
rxn03167_c: 2-Amino-4-Hydroxy-6-(Erythro-1,2,3-Trihydroxypropyl) Dihydropteridine Triphosphate Phosphohydrolase (Alkaline Optimum) | 7,8-Dihydroneopterin 3'-triphosphate + 3 H2O → Dihydroneopterin + 3 Phosphate + 2 H+ | cytosol | 3.1.3.1 | pmo:Pmob_1448 or llm:llmg_1854 | -
rxn30368_c: Dihydroneopterin Aldolase | Dihydroneopterin ⇌ 6-hydroxymethyl dihydropterin + Glycolaldehyde | cytosol | 4.1.2.25 | cdf:CD630_14510 | -
rxn30396_c: 2-amino-4-hydroxy-6-hydroxymethyldihydropteridine diphosphokinase | ATP + 6-hydroxymethyl dihydropterin ⇌ AMP + 2 H+ + 2-Amino-4-hydroxy-6-hydroxymethyl-7-8-dihydropteridinediphosphate | cytosol | 2.7.6.3 | cdf:CD630_14520 | -
rxn30380_c: (2-amino-4-hydroxy-7,8-dihydropteridin-6-yl)methyl-diphosphate:4-aminobenzoate 2-amino-4-hydroxydihydropteridine-6-methenyltransferase | 2-Amino-4-hydroxy-6-hydroxymethyl-7-8-dihydropteridinediphosphate + ABEE → Dihydropteroate + PPi | cytosol | 2.5.1.15 | pdc:CDIF630_01614 | -
rxn19488_c: 7,8-dihydrofolate synthetase | ATP + L-Glutamate + Dihydropteroate → ADP + Phosphate + H+ + Dihydrofolate | cytosol | 6.3.2.12, 6.3.2.17 | cdc:CD196_3065 or erm:EYR00_09860 | -
rxn20499_c: Aminodeoxychorismate Synthase | Chorismate + L-Glutamine ⇌ L-Glutamate + ADC | cytosol | 2.6.1.85 | cdf:CD630_14460 or cdf:CD630_14450 | -
rxn19071_c: Aminodeoxychorismate Lyase | ADC → ABEE + Pyruvate + H+ | cytosol | 4.1.3.38 | cst:CLOST_1762 or cdf:CD630_14470 | -

Genes: cst:CLOST_1762, cdf:CD630_14470, cdf:CD630_17130, tphg:FUT81_11845, tba:TERMP_00930, abi:Aboo_1203, mev:Metev_1605, pmo:Pmob_1448, llm:llmg_1854, ccoc:CCON33237_0885, fva:FV113G1_34140, cdf:CD630_14490, pdc:CDIF630_01614, cdf:CD630_14460, cdf:CD630_14450, cdc:CD196_3065, erm:EYR00_09860, cdf:CD630_14510, cdf:CD630_14520